# Pinene, camphor and geraniol degradation - Staphylococcus aureus subsp. aureus ST228/16125 (MRSA)
KEGG pathway sauw00907
Organism: Staphylococcus aureus subsp. aureus ST228/16125 (MRSA) (Prokaryotes > Bacteria > Bacilli > Staphylococcus)
Derived from the reference map by orthology, which does not show that the pathway is active here.
Class: Metabolism > Metabolism of terpenoids and polyketides

Reactions
7-Methyl-3-oxo-6-octenoyl-CoA => 5-Methylhex-4-enoyl-CoA. 7-Methyl-3-oxo-6-octenoyl-CoA + CoA <=> 5-Methylhex-4-enoyl-CoA + Acetyl-CoA (R08091, EC 2.3.1.16). Catalysed by acetyl-CoA acyltransferase: SAI5S5_1001750.
5-Methyl-3-oxo-4-hexenoyl-CoA => 3-Methylcrotonyl-CoA. 5-Methyl-3-oxo-4-hexenoyl-CoA + CoA <=> 3-Methylcrotonyl-CoA + Acetyl-CoA (R08095, EC 2.3.1.16). Catalysed by acetyl-CoA acyltransferase: SAI5S5_1001750.
